Pathway: Biosynthesis of cofactors - Streptomyces alboniger (part 2 of 2)
KEGG pathway salw01240
Organism: Streptomyces alboniger (Prokaryotes > Bacteria > Actinomycetota > Streptomyces)
The steps and any description are KEGG's general ones. This genome's genes are matched to them by orthology.

Pimeloyl-ACP biosynthesis, BioC-BioH pathway, malonyl-ACP => pimeloyl-ACP (module M00572, partly present):
Step 2: Malonyl-[acp] methyl ester => 3-Ketoglutaryl-[acp] methyl ester. Malonyl-[acp] methyl ester + Malonyl-[acyl-carrier protein] <=> 3-Ketoglutaryl-[acp] methyl ester + CO2 + Acyl-carrier protein (R10115, EC 2.3.1.179). Catalysed by 3-oxoacyl-[acyl-carrier-protein] synthase II: CP975_00355, CP975_00360, CP975_02585, CP975_03410, fabF (CP975_10730), CP975_22275, CP975_22765, CP975_22780, CP975_22790, CP975_22815, CP975_22820, CP975_26065, CP975_33420, CP975_33720.
Step 3: 3-Ketoglutaryl-[acp] methyl ester => 3-Hydroxyglutaryl-[acp] methyl ester. 3-Ketoglutaryl-[acp] methyl ester + NADPH + H+ <=> 3-Hydroxyglutaryl-[acp] methyl ester + NADP+ (R10116, EC 1.1.1.100). Catalysed by 3-oxoacyl-[acyl-carrier protein] reductase: CP975_00385, CP975_01980, CP975_03215, CP975_04810, fabG (CP975_07585), CP975_07710, CP975_07850, fabG (CP975_22760), CP975_23870, CP975_26565, CP975_29365, CP975_30850, CP975_33400, CP975_33700, CP975_34070, CP975_34435.
Step 4: 3-Hydroxyglutaryl-[acp] methyl ester => Enoylglutaryl-[acp] methyl ester. 3-Hydroxyglutaryl-[acp] methyl ester <=> Enoylglutaryl-[acp] methyl ester + H2O (R10117, EC 4.2.1.59). Catalysed by 3-hydroxyacyl-[acyl-carrier-protein] dehydratase: CP975_22725, CP975_22730, CP975_33410.
Step 5: Enoylglutaryl-[acp] methyl ester => Glutaryl-[acp] methyl ester. Reaction R10118. No gene is listed for this step.
Step 6: Glutaryl-[acp] methyl ester => 3-Ketopimeloyl-[acp] methyl ester. Glutaryl-[acp] methyl ester + Malonyl-[acyl-carrier protein] <=> 3-Ketopimeloyl-[acp] methyl ester + CO2 + Acyl-carrier protein (R10119, EC 2.3.1.179). Catalysed by 3-oxoacyl-[acyl-carrier-protein] synthase II: CP975_00355, CP975_00360, CP975_02585, CP975_03410, fabF, CP975_22275, CP975_22765, CP975_22780, CP975_22790, CP975_22815, CP975_22820, CP975_26065, CP975_33420, CP975_33720.
Step 7: 3-Ketopimeloyl-[acp] methyl ester => 3-Hydroxypimeloyl-[acp] methyl ester. 3-Ketopimeloyl-[acp] methyl ester + NADPH + H+ <=> 3-Hydroxypimeloyl-[acp] methyl ester + NADP+ (R10120, EC 1.1.1.100). Catalysed by 3-oxoacyl-[acyl-carrier protein] reductase: CP975_00385, CP975_01980, CP975_03215, CP975_04810, fabG, CP975_07710, CP975_07850, CP975_23870, CP975_26565, CP975_29365, CP975_30850, CP975_33400, CP975_33700, CP975_34070, CP975_34435.
Step 8: 3-Hydroxypimeloyl-[acp] methyl ester => Enoylpimeloyl-[acp] methyl ester. 3-Hydroxypimeloyl-[acp] methyl ester <=> Enoylpimeloyl-[acp] methyl ester + H2O (R10121, EC 4.2.1.59). Catalysed by 3-hydroxyacyl-[acyl-carrier-protein] dehydratase: CP975_22725, CP975_22730, CP975_33410.
Step 9: Enoylpimeloyl-[acp] methyl ester => Pimeloyl-[acyl-carrier protein] methyl ester. Reaction R10122. No gene is listed for this step.
Step 10: Pimeloyl-[acyl-carrier protein] methyl ester => Pimeloyl-[acyl-carrier protein]. Reaction R09725. No gene is listed for this step.

Thiamine biosynthesis, prokaryotes, AIR (+ DXP/glycine) => TMP/TPP (module M00895, partly present):
Step 1: Sulfur-carrier protein => Adenylyl-[sulfur-carrier protein]. Reaction R07459. No gene is listed for this step.
Step 2: Adenylyl-[sulfur-carrier protein] => Thiocarboxy-[sulfur-carrier protein]. Reaction R07461. No gene is listed for this step.
Step 3: New starting compound: Glycine => Iminoglycine. Glycine + Oxygen <=> Iminoglycine + Hydrogen peroxide (R07463, EC 1.4.3.19). Catalysed by glycine oxidase: CP975_00135, thiO (CP975_09240).
Step 4: 1-Deoxy-D-xylulose 5-phosphate + Iminoglycine + Thiocarboxy-[sulfur-carrier protein] => 2-[(2R,5Z)-2-Carboxy-4-methylthiazol-5(2H)-ylidene]ethyl phosphate. 1-Deoxy-D-xylulose 5-phosphate + Iminoglycine + Thiocarboxy-[sulfur-carrier protein] <=> 2-[(2R,5Z)-2-Carboxy-4-methylthiazol-5(2H)-ylidene]ethyl phosphate + Sulfur-carrier protein + 2 H2O (R10247, EC 2.8.1.10). Catalysed by thiazole synthase: CP975_09250.
Step 5: 2-[(2R,5Z)-2-Carboxy-4-methylthiazol-5(2H)-ylidene]ethyl phosphate => 2-(2-Carboxy-4-methylthiazol-5-yl)ethyl phosphate. Reaction R09977. No gene is listed for this step.
Step 6: New starting compound: Aminoimidazole ribotide => 4-Amino-2-methyl-5-(phosphooxymethyl)pyrimidine. Aminoimidazole ribotide + S-Adenosyl-L-methionine <=> 4-Amino-2-methyl-5-(phosphooxymethyl)pyrimidine + 5'-Deoxyadenosine + L-Methionine + Formate + CO (R03472, EC 4.1.99.17). Catalysed by phosphomethylpyrimidine synthase: thiC (CP975_17430).
Step 7: 4-Amino-2-methyl-5-(phosphooxymethyl)pyrimidine => 4-Amino-5-hydroxymethyl-2-methylpyrimidine diphosphate. ATP + 4-Amino-2-methyl-5-(phosphooxymethyl)pyrimidine <=> ADP + 4-Amino-5-hydroxymethyl-2-methylpyrimidine diphosphate (R04509, EC 2.7.4.7). Catalysed by hydroxymethylpyrimidine/phosphomethylpyrimidine kinase: thiD (CP975_25675).
Step 8: 4-Amino-5-hydroxymethyl-2-methylpyrimidine diphosphate + 2-(2-Carboxy-4-methylthiazol-5-yl)ethyl phosphate => Thiamin monophosphate. 4-Amino-5-hydroxymethyl-2-methylpyrimidine diphosphate + 2-(2-Carboxy-4-methylthiazol-5-yl)ethyl phosphate <=> Thiamin monophosphate + Diphosphate + CO2 (R10712, EC 2.5.1.3). Catalysed by thiamine-phosphate pyrophosphorylase: CP975_09225.
Step 9: Thiamin monophosphate => Thiamin diphosphate. ATP + Thiamin monophosphate <=> ADP + Thiamin diphosphate (R00617, EC 2.7.4.16). Catalysed by thiamine-monophosphate kinase: CP975_25670.

NAD biosynthesis, tryptophan => quinolinate => NAD (module M00912, partly present):
Step 1: L-Tryptophan => L-Formylkynurenine. L-Tryptophan + Oxygen <=> L-Formylkynurenine (R00678, EC 1.13.11.11). Catalysed by tryptophan 2,3-dioxygenase: CP975_18580.
Step 2: L-Formylkynurenine => L-Kynurenine. Reaction R01959. No gene is listed for this step.
Step 3: L-Kynurenine => 3-Hydroxy-L-kynurenine. Reaction R01960. No gene is listed for this step.
Step 4: 3-Hydroxy-L-kynurenine => 3-Hydroxyanthranilate. 3-Hydroxy-L-kynurenine + H2O <=> 3-Hydroxyanthranilate + L-Alanine (R02668, EC 3.7.1.3). Catalysed by kynureninase: kynU (CP975_18585).
Step 5: 3-Hydroxyanthranilate => 2-Amino-3-carboxymuconate semialdehyde. Reaction R02665. No gene is listed for this step.
Step 6: 2-Amino-3-carboxymuconate semialdehyde => Quinolinate. Quinolinate + H2O <=> 2-Amino-3-carboxymuconate semialdehyde (R04293). Non-enzymatic.
Step 7: Quinolinate => Nicotinate D-ribonucleotide. Reaction R03348 (CP975_19780), as in step 3 of module M00115.
Step 8: Nicotinate D-ribonucleotide => Deamino-NAD+. Reaction R03005 (CP975_11695), as in step 4 of module M00115.
Step 9: Deamino-NAD+ => NAD+. Reaction R00257 (CP975_09935), as in step 5 of module M00115.

Pantothenate biosynthesis, valine/L-aspartate => pantothenate (module M00119, partly present):
Step 1: L-Valine <=> 3-Methyl-2-oxobutanoic acid. L-Valine + 2-Oxoglutarate <=> 3-Methyl-2-oxobutanoic acid + L-Glutamate (R01214, EC 2.6.1.42). Catalysed by branched-chain amino acid aminotransferase: CP975_05830, CP975_25405.
Step 2: 3-Methyl-2-oxobutanoic acid => 2-Dehydropantoate. 5,10-Methylenetetrahydrofolate + 3-Methyl-2-oxobutanoic acid + H2O <=> Tetrahydrofolate + 2-Dehydropantoate (R01226, EC 2.1.2.11). Catalysed by 3-methyl-2-oxobutanoate hydroxymethyltransferase: panB (CP975_09960).
Step 3: 2-Dehydropantoate => (R)-Pantoate. Reaction R02472. No gene is listed for this step.
Step 4: New starting compound: L-Aspartate => beta-Alanine. L-Aspartate <=> beta-Alanine + CO2 (R00489, EC 4.1.1.11). Catalysed by aspartate 1-decarboxylase: CP975_31715, CP975_33360.
Step 5: (R)-Pantoate + beta-Alanine => Pantothenate. ATP + (R)-Pantoate + beta-Alanine <=> AMP + Diphosphate + Pantothenate (R02473, EC 6.3.2.1). Catalysed by pantoate--beta-alanine ligase: CP975_19770.

Molybdenum cofactor biosynthesis, GTP => molybdenum cofactor (module M00880, partly present):
Step 1: GTP => (8S)-3',8-Cyclo-7,8-dihydroguanosine 5'-triphosphate. GTP + S-Adenosyl-L-methionine + Reduced acceptor <=> (8S)-3',8-Cyclo-7,8-dihydroguanosine 5'-triphosphate + 5'-Deoxyadenosine + L-Methionine + Acceptor (R09394, EC 4.1.99.22). Catalysed by GTP 3',8-cyclase: moaA (CP975_07620), CP975_13580.
Step 2: (8S)-3',8-Cyclo-7,8-dihydroguanosine 5'-triphosphate => Precursor Z. (8S)-3',8-Cyclo-7,8-dihydroguanosine 5'-triphosphate + H2O <=> Precursor Z + Diphosphate (R11372, EC 4.6.1.17). Catalysed by cyclic pyranopterin monophosphate synthase: moaC (CP975_14660).
Step 3: Precursor Z => Molybdopterin. Precursor Z + 2 Thiocarboxy-[sulfur-carrier protein] <=> Molybdopterin + 2 Sulfur-carrier protein (R09395, EC 2.8.1.12). Catalysed by molybdopterin synthase catalytic subunit: CP975_23670.
Step 4: Molybdopterin => Adenylated molybdopterin. Reaction R09726. No gene is listed for this step.
Step 5: Adenylated molybdopterin => Molybdoenzyme molybdenum cofactor. Adenylated molybdopterin + Molybdate <=> Molybdoenzyme molybdenum cofactor + AMP + H2O (R09735, EC 2.10.1.1). Catalysed by molybdopterin molybdotransferase: CP975_14665, CP975_18040.

C1-unit interconversion, prokaryotes (module M00140, partly present):
Step 1: Tetrahydrofolate => 5,10-Methylenetetrahydrofolate. 5,10-Methylenetetrahydrofolate + Glycine + H2O <=> Tetrahydrofolate + L-Serine (R00945, EC 2.1.2.1). Catalysed by glycine hydroxymethyltransferase: CP975_21655, CP975_24490, CP975_25070.
Step 2: 5,10-Methylenetetrahydrofolate <=> 5,10-Methenyltetrahydrofolate. 5,10-Methylenetetrahydrofolate + NADP+ <=> 5,10-Methenyltetrahydrofolate + NADPH (R01220, EC 1.5.1.5). Catalysed by methylenetetrahydrofolate dehydrogenase (NADP+) / methenyltetrahydrofolate cyclohydrolase: CP975_21545.
Step 3: 5,10-Methenyltetrahydrofolate <=> 10-Formyltetrahydrofolate. 5,10-Methenyltetrahydrofolate + H2O <=> 10-Formyltetrahydrofolate + H+ (R01655, EC 3.5.4.9). Catalysed by methylenetetrahydrofolate dehydrogenase (NADP+) / methenyltetrahydrofolate cyclohydrolase: CP975_21545.
Step 4: 10-Formyltetrahydrofolate => Tetrahydrofolate. Reaction R00943. No gene is listed for this step.

Further reactions:
  Cobalt-precorrin 4 => Cobalt-precorrin 5A. Cobalt-precorrin 4 + S-Adenosyl-L-methionine <=> Cobalt-precorrin 5A + S-Adenosyl-L-homocysteine (R05810, EC 2.1.1.271). Catalysed by precorrin-4/cobalt-precorrin-4 C11-methyltransferase: cobM, CP975_34365.
  Cobalt-precorrin 5B => Cobalt-precorrin 6. Cobalt-precorrin 5B + S-Adenosyl-L-methionine <=> Cobalt-precorrin 6 + S-Adenosyl-L-homocysteine (R07773, EC 2.1.1.195). Catalysed by cobalt-precorrin-5B (C1)-methyltransferase: CP975_27600.
  Cobalt-precorrin 6 => Cobalt-dihydro-precorrin 6. Cobalt-precorrin 6 + NADH + H+ <=> Cobalt-dihydro-precorrin 6 + NAD+ (R05812, EC 1.3.1.106). Catalysed by precorrin-6A/cobalt-precorrin-6A reductase: CP975_27595.
  Cobalt-dihydro-precorrin 6 => Cobalt-precorrin 7. Cobalt-dihydro-precorrin 6 + S-Adenosyl-L-methionine <=> Cobalt-precorrin 7 + S-Adenosyl-L-homocysteine + CO2 (R07774, EC 2.1.1.196). Catalysed by precorrin-6B C5,15-methyltransferase / cobalt-precorrin-6B C5,C15-methyltransferase: cbiE, CP975_27610.
  Cobalt-precorrin 7 => Cobalt-precorrin 8. Cobalt-precorrin 7 + S-Adenosyl-L-methionine <=> Cobalt-precorrin 8 + S-Adenosyl-L-homocysteine (R07775, EC 2.1.1.289). Catalysed by precorrin-6B C5,15-methyltransferase / cobalt-precorrin-6B C5,C15-methyltransferase: cbiE, CP975_27610.
  Cobalt-precorrin 8 <=> Cobyrinate (R05814, EC 5.4.99.60). Catalysed by precorrin-8X/cobalt-precorrin-8 methylmutase: CP975_27585.
  Cobyrinate => Cob(II)yrinate a,c diamide. Cobyrinate + 2 L-Glutamine + 2 ATP + 2 H2O <=> Cob(II)yrinate a,c diamide + 2 L-Glutamate + 2 ADP + 2 Orthophosphate (R05815, EC 6.3.5.11). Catalysed by cobyrinic acid a,c-diamide synthase: CP975_07825.
  Demethylmenaquinol => Menaquinol. Demethylmenaquinol + S-Adenosyl-L-methionine <=> Menaquinol + S-Adenosyl-L-homocysteine (R09736, EC 2.1.1.163). Catalysed by demethylmenaquinone methyltransferase / 2-methoxy-6-polyprenyl-1,4-benzoquinol methylase: CP975_20480.
  4-Hydroxybenzoate + all-trans-Polyprenyl diphosphate => 4-Hydroxy-3-polyprenylbenzoate. all-trans-Polyprenyl diphosphate + 4-Hydroxybenzoate <=> 4-Hydroxy-3-polyprenylbenzoate + Diphosphate (R05000, EC 2.5.1.39). Catalysed by 4-hydroxybenzoate polyprenyltransferase: CP975_20225.
  4-Hydroxy-3-polyprenylbenzoate => 2-Polyprenylphenol. 2-Polyprenylphenol + CO2 <=> 4-Hydroxy-3-polyprenylbenzoate (R04985, EC 4.1.1.98). Catalysed by 4-hydroxy-3-polyprenylbenzoate decarboxylase: CP975_20220; flavin prenyltransferase: CP975_20230.
  2-Methoxy-6-all-trans-polyprenyl-1,4-benzoquinol => 5-Methoxy-2-methyl-3-(all-trans-polyprenyl)benzene-1,4-diol. S-Adenosyl-L-methionine + 2-Methoxy-6-all-trans-polyprenyl-1,4-benzoquinol <=> S-Adenosyl-L-homocysteine + 5-Methoxy-2-methyl-3-(all-trans-polyprenyl)benzene-1,4-diol (R09737, EC 2.1.1.201). Catalysed by demethylmenaquinone methyltransferase / 2-methoxy-6-polyprenyl-1,4-benzoquinol methylase: CP975_20480.
  D-Fructose 6-phosphate => D-Mannose 6-phosphate. D-Mannose 6-phosphate <=> D-Fructose 6-phosphate (R00772, EC 5.3.1.8). Catalysed by mannose-6-phosphate isomerase: manA (CP975_13790).
  D-Mannose 1-phosphate => GDP-mannose. GTP + D-Mannose 1-phosphate <=> Diphosphate + GDP-mannose (R00885, EC 2.7.7.13). Catalysed by mannose-1-phosphate guanylyltransferase: CP975_13865.
  7,8-Dihydroneopterin => 6-(Hydroxymethyl)-7,8-dihydropterin. 7,8-Dihydroneopterin <=> Glycolaldehyde + 6-(Hydroxymethyl)-7,8-dihydropterin (R03504, EC 4.1.2.25). Catalysed by 7,8-dihydroneopterin aldolase/epimerase/oxygenase: folB (CP975_19670).
  6-(Hydroxymethyl)-7,8-dihydropterin => Dihydropteroate. 6-(Hydroxymethyl)-7,8-dihydropterin + 4-Aminobenzoate <=> Dihydropteroate + H2O (R03066, EC 2.5.1.15). Catalysed by dihydropteroate synthase: folP (CP975_19680).
  6-Hydroxymethyl-7,8-dihydropterin diphosphate => Dihydropteroate. 6-Hydroxymethyl-7,8-dihydropterin diphosphate + 4-Aminobenzoate <=> Diphosphate + Dihydropteroate (R03067, EC 2.5.1.15). Catalysed by dihydropteroate synthase: folP.
  Dihydropteroate => Dihydrofolate. ATP + Dihydropteroate + L-Glutamate <=> ADP + Orthophosphate + Dihydrofolate (R02237, EC 6.3.2.12, 6.3.2.17). Catalysed by dihydrofolate synthase / folylpolyglutamate synthase: CP975_11825.
  D-Glucose 1-phosphate => UDP-glucose. UTP + D-Glucose 1-phosphate <=> Diphosphate + UDP-glucose (R00289, EC 2.7.7.9). Catalysed by UTP--glucose-1-phosphate uridylyltransferase: galU (CP975_14670).
  UDP-glucose => UDP-glucuronate. UDP-glucose + H2O + 2 NAD+ <=> UDP-glucuronate + 2 NADH + 2 H+ (R00286, EC 1.1.1.22). Catalysed by UDPglucose 6-dehydrogenase: CP975_13945.
  L-Gulonate => L-Gulono-1,4-lactone. L-Gulono-1,4-lactone + H2O <=> L-Gulonate (R02933, EC 3.1.1.17). Catalysed by gluconolactonase: CP975_31015.
  2-Oxo-3-hydroxy-4-phosphobutanoate <=> O-Phospho-4-hydroxy-L-threonine. O-Phospho-4-hydroxy-L-threonine + 2-Oxoglutarate <=> 2-Oxo-3-hydroxy-4-phosphobutanoate + L-Glutamate (R05085, EC 2.6.1.52). Catalysed by phosphoserine aminotransferase: serC (CP975_15445).
  Pyridoxine phosphate => Pyridoxal phosphate. Pyridoxine phosphate + Oxygen <=> Hydrogen peroxide + Pyridoxal phosphate (R00278, EC 1.4.3.5). Catalysed by pyridoxamine 5'-phosphate oxidase: CP975_15150, pdxH (CP975_15355).
  (2S)-Lactyl-2-diphospho-5'-guanosine + 7,8-Didemethyl-8-hydroxy-5-deazariboflavin => Coenzyme F420-0. 7,8-Didemethyl-8-hydroxy-5-deazariboflavin + (2S)-Lactyl-2-diphospho-5'-guanosine <=> Coenzyme F420-0 + GMP (R09398, EC 2.7.8.28). Catalysed by LPPG:FO 2-phospho-L-lactate transferase: CP975_13850.
  3-Aminopropanal => beta-Alanine. 3-Aminopropanal + NAD+ + H2O <=> beta-Alanine + NADH + H+ (R00904, EC 1.2.1.3). Catalysed by aldehyde dehydrogenase (NAD+): CP975_02230, CP975_06875, CP975_10410, CP975_19585, CP975_22020, CP975_33365.
  8-Amino-7-(carboxyamino)nonanoate => Dethiobiotin. 8-Amino-7-(carboxyamino)nonanoate + ATP <=> Dethiobiotin + ADP + Orthophosphate (R12934, EC 6.3.3.3). Catalysed by dethiobiotin synthetase: bioD.
  L-Glutamate => gamma-L-Glutamyl-L-cysteine. ATP + L-Glutamate + L-Cysteine <=> ADP + Orthophosphate + gamma-L-Glutamyl-L-cysteine (R00894, EC 6.3.2.2). Catalysed by glutamate---cysteine ligase: egtA (CP975_32115).
  D-Ribose 5-phosphate + D-Glyceraldehyde 3-phosphate + L-Glutamine => Pyridoxal phosphate. D-Ribose 5-phosphate + D-Glyceraldehyde 3-phosphate + L-Glutamine <=> Pyridoxal phosphate + L-Glutamate + 3 H2O + Orthophosphate (R10089, EC 4.3.3.6). Catalysed by pyridoxal 5'-phosphate synthase pdxS subunit: pdxS (CP975_05715); pyridoxal 5'-phosphate synthase pdxT subunit: pdxT (CP975_05710).
  7,8-Dihydroneopterin 3'-triphosphate => 7,8-Dihydroneopterin. 7,8-Dihydroneopterin 3'-triphosphate + 3 H2O <=> 7,8-Dihydroneopterin + 3 Orthophosphate (R04620, EC 3.1.3.1). Catalysed by alkaline phosphatase D: CP975_00850, CP975_01965, CP975_09020, CP975_10140.
  Chorismate => 4-Amino-4-deoxychorismate. Chorismate + L-Glutamine <=> 4-Amino-4-deoxychorismate + L-Glutamate (R01716, EC 2.6.1.85). Catalysed by para-aminobenzoate synthetase component II: CP975_17885; para-aminobenzoate synthetase component I: CP975_05835.
  Phylloquinone => Phylloquinol. Phylloquinone + NADH + H+ <=> Phylloquinol + NAD+ (R03816, EC 1.6.5.2). Catalysed by NAD(P)H dehydrogenase (quinone): CP975_30135; NAD(P)H dehydrogenase (quinone): CP975_01460, CP975_20660.
  Heme => Heme O. Heme + H2O + trans,trans-Farnesyl diphosphate <=> Heme O + Diphosphate (R07411, EC 2.5.1.141). Catalysed by heme o synthase: CP975_08200.
  Heme O => Heme A. Heme O + H2O + 2 Acceptor <=> Heme A + 2 Reduced acceptor (R07412, EC 1.17.99.9). Catalysed by heme a synthase: CP975_08185.
  GTP => 7,8-Dihydroneopterin 3'-triphosphate. GTP + H2O <=> 7,8-Dihydroneopterin 3'-triphosphate + Formate (R00424, EC 3.5.4.16). Catalysed by GTP cyclohydrolase IA: folE (CP975_19655).
  4-Methyl-5-(2-phosphooxyethyl)thiazole + 4-Amino-5-hydroxymethyl-2-methylpyrimidine diphosphate => Thiamin monophosphate. 4-Amino-5-hydroxymethyl-2-methylpyrimidine diphosphate + 4-Methyl-5-(2-phosphooxyethyl)thiazole <=> Diphosphate + Thiamin monophosphate (R03223, EC 2.5.1.3). Catalysed by thiamine-phosphate pyrophosphorylase: CP975_09225.
  Menaquinone => Menaquinol. Menaquinone + H+ + NADH <=> Menaquinol + NAD+ (R02964, EC 1.6.5.2). Catalysed by NAD(P)H dehydrogenase (quinone): CP975_30135; NAD(P)H dehydrogenase (quinone): CP975_01460, CP975_20660.
  NAD+ => NADP+. ATP + NAD+ <=> ADP + NADP+ (R00104, EC 2.7.1.23). Catalysed by NAD+ kinase: CP975_07395.
  Tetrahydrofolate <=> THF-L-glutamate. ATP + Tetrahydrofolate + L-Glutamate <=> ADP + Orthophosphate + THF-L-glutamate (R00942, EC 6.3.2.17). Catalysed by dihydrofolate synthase / folylpolyglutamate synthase: CP975_11825.
  4-Amino-5-hydroxymethyl-2-methylpyrimidine => 4-Amino-2-methyl-5-(phosphooxymethyl)pyrimidine. ATP + 4-Amino-5-hydroxymethyl-2-methylpyrimidine <=> ADP + 4-Amino-2-methyl-5-(phosphooxymethyl)pyrimidine (R03471, EC 2.7.1.49). Catalysed by hydroxymethylpyrimidine/phosphomethylpyrimidine kinase: thiD.
  Enzyme N6-(dihydrolipoyl)lysine <=> Enzyme N6-(lipoyl)lysine. Enzyme N6-(dihydrolipoyl)lysine + NAD+ <=> Enzyme N6-(lipoyl)lysine + NADH + H+ (R07618, EC 1.8.1.4). Catalysed by dihydrolipoyl dehydrogenase: lpdA (CP975_00730), lpdA (CP975_01530), lpdA (CP975_09595).
  L-Methionine => S-Adenosyl-L-methionine. Orthophosphate + Diphosphate + S-Adenosyl-L-methionine <=> ATP + L-Methionine + H2O (R00177, EC 2.5.1.6). Catalysed by S-adenosylmethionine synthetase: CP975_05470.
  Nicotinamide => Nicotinate. Nicotinamide + H2O <=> Nicotinate + Ammonia (R01268, EC 3.5.1.19). Catalysed by nicotinamidase/pyrazinamidase: CP975_13130.
  Nicotinate => Nicotinate D-ribonucleotide. Nicotinate D-ribonucleotide + Diphosphate + ADP + Orthophosphate <=> Nicotinate + 5-Phospho-alpha-D-ribose 1-diphosphate + ATP + H2O + H+ (R01724, EC 6.3.4.21). Catalysed by nicotinate phosphoribosyltransferase: CP975_13125.
  Cob(I)alamin => Cobamide coenzyme. ATP + Cob(I)alamin <=> Triphosphate + Cobamide coenzyme (R01492, EC 2.5.1.17). Catalysed by cob(I)alamin adenosyltransferase: CP975_24570; cob(I)alamin adenosyltransferase: cobO.
  3-(4-Hydroxyphenyl)pyruvate => Homogentisate. 3-(4-Hydroxyphenyl)pyruvate + Oxygen <=> Homogentisate + CO2 (R02521, EC 1.13.11.27). Catalysed by 4-hydroxyphenylpyruvate dioxygenase: hppD (CP975_13190), hppD (CP975_32340).
  L-Cysteine => [Enzyme]-S-sulfanylcysteine. [Enzyme]-cysteine + L-Cysteine <=> [Enzyme]-S-sulfanylcysteine + L-Alanine (R07460, EC 2.8.1.7). Catalysed by cysteine desulfurase: CP975_09480, CP975_25155.
  Octanoic acid => [Lipoyl-carrier protein E2]-N6-octanoyl-L-lysine. ATP + Octanoic acid + Lipoyl-carrier protein E2 <=> [Lipoyl-carrier protein E2]-N6-octanoyl-L-lysine + AMP + Diphosphate (R12429, EC 6.3.1.20). Catalysed by lipoate---protein ligase: CP975_29830.
  THF-polyglutamate <=> THF-polyglutamate. ATP + THF-polyglutamate(n) + L-Glutamate <=> ADP + Orthophosphate + THF-polyglutamate(n+1) (R04241, EC 6.3.2.17). Catalysed by dihydrofolate synthase / folylpolyglutamate synthase: CP975_11825.

Other genes on the map:
  folK (CP975_19665): 2-amino-4-hydroxy-6-hydroxymethyldihydropteridine diphosphokinase [K00950; EC 2.7.6.3]

Modules complete in this genome:
  Riboflavin biosynthesis, plants and bacteria, GTP => riboflavin/FMN/FAD (M00125)
  Adenine ribonucleotide biosynthesis, IMP => ADP,ATP (M00049)
  Pyrimidine ribonucleotide biosynthesis, UMP => UDP/UTP,CDP/CTP (M00052)
  NAD biosynthesis, aspartate => quinolinate => NAD (M00115)
  Coenzyme A biosynthesis, pantothenate => CoA (M00120)
  Cobalamin biosynthesis, cobyrinate a,c-diamide => cobalamin (M00122)
  Biotin biosynthesis, pimeloyl-ACP/CoA => biotin (M00123)
  Siroheme biosynthesis, glutamyl-tRNA => siroheme (M00846)
  Lipoic acid biosynthesis, plants and bacteria, octanoyl-ACP => dihydrolipoyl-E2/H (M00881)
  Heme biosynthesis, bacteria, glutamyl-tRNA => coproporphyrin III => heme (M00926)
  Pyridoxal phosphate biosynthesis, R5P + glyceraldehyde-3P + glutamine => pyridoxal-P (M00916)
  Menaquinone biosynthesis, futalosine pathway (M00930)
